# Nitrogen metabolism - Mycobacterium intracellulare subsp. intracellulare
KEGG pathway mid00910
Organism: Mycobacterium intracellulare subsp. intracellulare (Prokaryotes > Bacteria > Actinomycetota > Mycobacterium)
Projected from a reference pathway through KEGG orthologs, so not all of it need apply to this organism.
Class: Metabolism > Energy metabolism

The biological process of the nitrogen cycle is a complex interplay among different microorganisms catalyzing different reactions, where nitrogen is found in various oxidation states ranging from +5 in nitrate to -3 in ammonia. The core nitrogen cycle involves four reduction pathways and two oxidation pathways. Nitrogen fixation is the process of reducing atmospheric molecular nitrogen to ammonia, a biologically useful reduced form incorporated into amino acids and other vital compounds. The ability of fixing atmospheric nitrogen by the nitrogenase enzyme complex is present in restricted prokaryotes (diazotrophs). The other reduction pathways are assimilatory nitrate reduction and dissimilatory nitrate reduction both for conversion to ammonia, and denitrification. Denitrification is a respiration in which nitrate or nitrite is reduced as a terminal electron acceptor under low oxygen or anoxic conditions, producing gaseous nitrogen compounds (N2, NO and N2O) to the atmosphere. The two oxidation pathways are nitrification and anaerobic ammonium oxidation (anammox). Nitrification is the oxidation of ammonia (NH3) with oxygen into nitrite followed by the oxidation of nitrite into nitrate. The first step is performed by ammonia-oxidizing microorganisms (e.g., Nitrosomonas and Nitrosococcus) and the second step by nitrite-oxidizing microorganisms (e.g., Nitrobacter). Anammox is a biochemical process of oxidizing ammonium (NH4+) into dinitrogen gas (N2) using nitrite as an electron acceptor. It occurs in the anammoxosome, a membrane bound compartment inside the cytoplasm, of anammox bacteria (e.g., Planctomycetes).

## Dissimilatory nitrate reduction, nitrate => ammonia (module M00530, complete in this genome)
1) Nitrate => Nitrite. Nitrite + Acceptor + H2O <=> Nitrate + Reduced acceptor (R00798, EC 1.7.99.-). Catalysed by nitrate reductase / nitrite oxidoreductase, alpha subunit: MIP_01937; nitrate reductase / nitrite oxidoreductase, beta subunit: MIP_01939; nitrate reductase gamma subunit: MIP_01943. Alternatively: Nitrate + Hydroquinone <=> Nitrite + Quinone + H2O (R09497, EC 1.7.5.1). Catalysed by nitrate reductase / nitrite oxidoreductase, alpha subunit: MIP_01937; nitrate reductase / nitrite oxidoreductase, beta subunit: MIP_01939; nitrate reductase gamma subunit: MIP_01943.
2) Nitrite => Ammonia. Ammonia + 3 NAD+ + 2 H2O <=> Nitrite + 3 NADH + 3 H+ (R00787, EC 1.7.1.15). Catalysed by nitrite reductase (NADH) large subunit: MIP_07279; nitrite reductase (NADH) small subunit: MIP_07278.

## Denitrification, nitrate => nitrogen (module M00529, partly present)
1) Nitrate <=> Nitrite. Reaction R00798 (MIP_01937, MIP_01939, MIP_01943), as in step 1 of module M00530.
2) Nitrite => Nitric oxide. Nitric oxide + H2O + Ferricytochrome c <=> Nitrite + Ferrocytochrome c + H+ (R00783, EC 1.7.2.1). Catalysed by nitrite reductase (NO-forming): MIP_02743. Alternatively: Nitric oxide + H2O + Oxidized azurin <=> Nitrite + Reduced azurin + H+ (R00785, EC 1.7.2.1). Catalysed by nitrite reductase (NO-forming): MIP_02743.
3) Nitric oxide => Nitrous oxide. 2 Nitric oxide + 2 Ferrocytochrome c + 2 H+ <=> Nitrous oxide + 2 Ferricytochrome c + H2O (R00294, EC 1.7.2.5). Catalysed by nitric oxide reductase subunit B: MIP_05840, MIP_02776.
4) Nitrous oxide => Nitrogen. Reaction R02804. No gene is listed for this step.

## Further reactions
- Ammonia => L-Glutamine. ATP + L-Glutamate + Ammonia <=> ADP + Orthophosphate + L-Glutamine (R00253, EC 6.3.1.2). Catalysed by glutamine synthetase: MIP_04020, MIP_03125, MIP_03139, MIP_05364.
- L-Glutamate <=> Ammonia. L-Glutamate + NAD+ + H2O <=> 2-Oxoglutarate + Ammonia + NADH + H+ (R00243, EC 1.4.1.2). Catalysed by glutamate dehydrogenase: MIP_02479.
- L-Glutamate <=> Ammonia. L-Glutamate + NADP+ + H2O <=> 2-Oxoglutarate + Ammonia + NADPH + H+ (R00248, EC 1.4.1.13). Catalysed by glutamate synthase (NADPH) large chain: MIP_00459; glutamate synthase (NADPH) small chain: MIP_00460.
- L-Glutamine => L-Glutamate. 2 L-Glutamate + NADP+ <=> L-Glutamine + 2-Oxoglutarate + NADPH + H+ (R00114, EC 1.4.1.13). Catalysed by glutamate synthase (NADPH) large chain: MIP_00459; glutamate synthase (NADPH) small chain: MIP_00460.
- CO2 => HCO3-. HCO3- + H+ <=> CO2 + H2O (R10092, EC 4.2.1.1). Catalysed by carbonic anhydrase: MIP_02137, MIP_00903.
- HCO3- + Cyanate => Carbamate. Cyanate + H+ + HCO3- <=> CO2 + Carbamate (R03546, EC 4.2.1.104). Catalysed by cyanate lyase: MIP_03446, MIP_06723.
- 2-Nitropropane => Nitrite. Ethylnitronate + Oxygen + Reduced FMN <=> Acetaldehyde + Nitrite + FMN + H2O (R00025, EC 1.13.12.16). Catalysed by nitronate monooxygenase: MIP_03668, MIP_05270, MIP_05020, MIP_03771, MIP_07433.
- Nitrile => Ammonia. Nitrile + 2 H2O <=> Carboxylate + Ammonia (R00540, EC 3.5.5.1). Catalysed by nitrilase: MIP_06104.

## Other genes on the map
- MIP_07264: Nitrite extrusion protein 1 [K02575]
- MIP_07271: Hypothetical protein [K02575]

## Modules complete in this genome
- Dissimilatory nitrate reduction, nitrate => ammonia (M00530)
